Cardiolipin Biosynthesis CL(i-14:0/a-13:0/a-15:0/a-25:0)[rac] (PW364193)

Organism: Homo sapiens
Category: Metabolic

Summary
Cardiolipin (CL) is an important component of the inner mitochondrial membrane where it constitutes about 20% of the total lipid composition. It is essential for the optimal function of numerous enzymes that are involved in mitochondrial energy metabolism (Wikipedia). Cardiolipin biosynthesis occurs mainly in the mitochondria, but there also exists an alternative synthesis route for CDP-diacylglycerol that takes place in the endoplasmic reticulum. This second route may supplement this pathway. All membrane-localized enzymes are coloured dark green in the image. First, dihydroxyacetone phosphate (or glycerone phosphate) from glycolysis is used by the cytosolic enzyme glycerol-3-phosphate dehydrogenase [NAD(+)] to synthesize sn-glycerol 3-phosphate. Second, the mitochondrial outer membrane enzyme glycerol-3-phosphate acyltransferase esterifies an acyl-group to the sn-1 position of sn-glycerol 3-phosphate to form 1-acyl-sn-glycerol 3-phosphate (lysophosphatidic acid or LPA). Third, the enzyme 1-acyl-sn-glycerol-3-phosphate acyltransferase converts LPA into phosphatidic acid (PA or 1,2-diacyl-sn-glycerol 3-phosphate) by esterifying an acyl-group to the sn-2 position of the glycerol backbone. PA is then transferred to the inner mitochondrial membrane to continue cardiolipin synthesis. Fourth, magnesium-dependent phosphatidate cytidylyltransferase catalyzes the conversion of PA into CDP-diacylglycerol. Fifth, CDP-diacylglycerol--glycerol-3-phosphate 3-phosphatidyltransferase synthesizes phosphatidylglycerophosphate (PGP). Sixth, phosphatidylglycerophosphatase and protein-tyrosine phosphatase dephosphorylates PGP to form phosphatidylglycerol (PG). Last, cardiolipin synthase catalyzes the synthesis of cardiolipin by transferring a phosphatidyl group from a second CDP-diacylglycerol to PG. It requires a divalent metal cation cofactor.

Reactions among these elements
1. Dihydroxyacetone phosphate + NADH => Glycerol 3-phosphate + NAD; catalyst: Glycerol-3-phosphate dehydrogenase [NAD(+)], cytoplasmic (GPD1)
2. Isotetradecanoyl-CoA + Glycerol 3-phosphate => Coenzyme A + LysoPA(i-14:0/0:0); catalyst: Glycerol-3-phosphate acyltransferase (GPAM)
3. LysoPA(i-14:0/0:0) + Anteisotridecanoyl-CoA => PA(i-14:0/a-13:0) + Coenzyme A; catalyst: 1-Acyl-sn-glycerol-3-phosphate acyltransferase epsilon (AGPAT5)
4. Cytidine triphosphate + PA(i-14:0/a-13:0) => Pyrophosphate + CDP-DG(i-14:0/a-13:0); catalyst: Phosphatidate cytidylyltransferase 2 (CDS2)
5. CDP-DG(i-14:0/a-13:0) + Glycerol 3-phosphate => PGP(i-14:0/a-13:0) + Cytidine monophosphate; catalyst: CDP-diacylglycerol--glycerol-3-phosphate 3-phosphatidyltransferase, mitochondrial (PGS1)

Proteins
Glycerol-3-phosphate dehydrogenase [NAD(+)], cytoplasmic (GPD1, P21695); 1-Acyl-sn-glycerol-3-phosphate acyltransferase epsilon (AGPAT5, Q9NUQ2); Phosphatidate cytidylyltransferase 2 (CDS2, O95674); CDP-diacylglycerol--glycerol-3-phosphate 3-phosphatidyltransferase, mitochondrial (PGS1, Q32NB8); Phosphatidylglycerophosphatase and protein-tyrosine phosphatase 1 (PTPMT1, Q8WUK0); Cardiolipin synthase (CRLS1, Q9UJA2); Glycerol-3-phosphate acyltransferase

Genes in the diagram
GPAM

Metabolites
Anteisotridecanoyl-CoA; CDP-DG(a-15:0/a-25:0); CDP-DG(i-14:0/a-13:0); Coenzyme A; Cytidine monophosphate; Cytidine triphosphate; Dihydroxyacetone phosphate; Glycerol 3-phosphate; Hydrogen Ion; Isotetradecanoyl-CoA; LysoPA(i-14:0/0:0); NAD; NADH; PA(i-14:0/a-13:0); PG(16:0/16:0); PGP(i-14:0/a-13:0); Phosphate; Pyrophosphate; Water

References
PMID 16678169, PMID 21173190, PMID 22409430, PMID 18238778